De Novo Triacylglycerol Biosynthesis TG(22:2(13Z,16Z)/16:0/22:5(4Z,7Z,10Z,13Z,16Z)) (SMP0024995, PW025870)

Organism: Homo sapiens
Category: Metabolite Pathway / Metabolic

Steps
1. NADH + Dihydroxyacetone phosphate + Hydrogen Ion => NAD + Glycerol 3-phosphate; catalysed by Glycerol-3-phosphate dehydrogenase [NAD(+)], cytoplasmic (GPD1)
2. Docosadienoyl-CoA + Glycerol 3-phosphate => Coenzyme A + LPA(22:2(13Z,16Z)/0:0); catalysed by Glycerol-3-phosphate acyltransferase 1, mitochondrial (GPAM)
3. Palmityl-CoA + LPA(22:2(13Z,16Z)/0:0) => Coenzyme A + PA(22:2(13Z,16Z)/16:0); catalysed by 1-acyl-sn-glycerol-3-phosphate acyltransferase alpha (AGPAT1)
4. Water + PA(22:2(13Z,16Z)/16:0) => DG(22:2(13Z,16Z)/16:0/0:0) + Phosphate; catalysed by Phosphatidate phosphatase LPIN1 (LPIN1)
5. Osbondoyl-CoA + DG(22:2(13Z,16Z)/16:0/0:0) => Coenzyme A + TG(22:2(13Z,16Z)/16:0/22:5(4Z,7Z,10Z,13Z,16Z)); catalysed by Diacylglycerol O-acyltransferase 1 (DGAT1)

Linked pathways
Glycolysis via Dihydroxyacetone phosphate

Proteins
Glycerol-3-phosphate acyltransferase 1, mitochondrial (GPAM, Q9HCL2); Glycerol-3-phosphate dehydrogenase [NAD(+)], cytoplasmic (GPD1, P21695); 1-acyl-sn-glycerol-3-phosphate acyltransferase alpha (AGPAT1, Q99943); Diacylglycerol O-acyltransferase 1 (DGAT1, O75907); Phosphatidate phosphatase LPIN1 (LPIN1, Q14693)

Metabolites
Coenzyme A; DG(22:2(13Z,16Z)/16:0/0:0); Dihydroxyacetone phosphate; Docosadienoyl-CoA; Glycerol 3-phosphate; Hydrogen Ion; LPA(22:2(13Z,16Z)/0:0); NAD; NADH; Osbondoyl-CoA; PA(22:2(13Z,16Z)/16:0); Palmityl-CoA; Phosphate; TG(22:2(13Z,16Z)/16:0/22:5(4Z,7Z,10Z,13Z,16Z)); Water

Summary
A triglyceride (TG, triacylglycerol, TAG, or triacylglyceride) is an ester derived from glycerol and three fatty acids. Triglycerides are the main constituents of body fat in humans and other animals, as well as vegetable fat. They are also present in the blood to enable the bidirectional transference of adipose fat and blood glucose from the liver, and are a major component of human skin oils. (Wikipedia) De novo biosynthesis of triglycerides is also known as the phosphatidic acid pathway, and it is mainly associated with the liver and adipose tissue. All membrane-localized enzymes are coloured dark green in the image. First, dihydroxyacetone phosphate (or glycerone phosphate) from glycolysis is used by the cytosolic enzyme glycerol-3-phosphate dehydrogenase [NAD(+)] to synthesize sn-glycerol 3-phosphate. Second, the mitochondrial outer membrane enzyme glycerol-3-phosphate acyltransferase esterifies an acyl-group to the sn-1 position of sn-glycerol 3-phosphate to form 1-acyl-sn-glycerol 3-phosphate (lysophosphatidic acid or LPA). The next three steps are localized to the endoplasmic reticulum membrane. The enzyme 1-acyl-sn-glycerol-3-phosphate acyltransferase converts LPA into phosphatidic acid (1,2-diacyl-sn-glycerol 3-phosphate) by esterifying an acyl-group to the sn-2 position of the glycerol backbone. Next, magnesium-dependent phosphatidate phosphatase catalyzes the conversion of phosphatidic acid into diacylglycerol. Last, the enzyme diacylglycerol O-acyltransferase synthesizes triacylglycerol from diacylglycerol and a fatty acyl-CoA.

References
PMID 18238778, PMID 21873652, PMID 16214399, PMID 8944226, PMID 24549054, PMID 7772607, PMID 14702039, PMID 17974005